Model Exported from COBRA Toolbox (emilpaulitz/PCM): MetaCyc:uracil degradation I (reductive)
Organism: an organism or community that the file does not name
5 reactions and 1 gene.

1. 3-ureidopropanoate amidohydrolase, EC 3.5.1.6
   H2O, water + H+, proton + 3-Ureidopropionate + 0.447474 prot_standard → beta-Alanine + CO2, carbon dioxide + Ammonia  (chloroplast)
   Note: Evidence and GPR from Uniprot or BRENDA

2. 5,6-Dihydrouracil:NADP+ oxidoreductase, EC 1.3.1.2
   NADP+ + 5,6-Dihydrouracil + 32.5326 prot_Q9LVI9 → NADPH + H+, proton + Uracil  (chloroplast)
   Genes: At3g17810

3. 5,6-Dihydrouracil:NADP+ oxidoreductase (reversible), EC 1.3.1.2
   NADPH + H+, proton + Uracil + 8.13316 prot_Q9LVI9 → NADP+ + 5,6-Dihydrouracil  (chloroplast)
   Genes: At3g17810

4. 5,6-dihydrouracil amidohydrolase, EC 3.5.2.2
   H2O, water + 5,6-Dihydrouracil + 0.447474 prot_standard → 3-Ureidopropionate  (chloroplast)
   Note: Evidence and GPR from Uniprot or BRENDA

5. 5,6-dihydrouracil amidohydrolase (reversible), EC 3.5.2.2
   3-Ureidopropionate + 0.447474 prot_standard → H2O, water + 5,6-Dihydrouracil  (chloroplast)
   Note: Evidence and GPR from Uniprot or BRENDA